AGORA2 Cutibacterium acnes HL097PA1: Reactions with no subsystem
Organism: Cutibacterium acnes HL097PA1
23 reactions and 55 genes.

1. ATP synthase (four protons for one ATP), EC 3.6.3.14
   ADP [cytosol] + 4 H+ [extracellular space] + phosphate [cytosol] => ATP [cytosol] + H2O [cytosol] + 3 H+ [cytosol]
   Genes: unknown gene and HMPREF9344_RS00660 and HMPREF9344_RS00655 and unknown gene and HMPREF9344_RS00670 and unknown gene and HMPREF9344_RS00635 and HMPREF9344_RS00665 and (HMPREF9344_RS00675 or WP_002516827.1)
   MetaNetX MNXR81785

2. cytochrome-c oxidase (2 protons), EC 1.9.3.1
   2 Ferrocytochrome C + 2 H+ + 0.5 O2 => 2 Ferricytochrome c + H2O  (cytosol)
   Genes: HMPREF9344_RS03145 or HMPREF9344_RS03140 or HMPREF9344_RS03085
   MetaNetX MNXR68605

3. cytochrome-c oxidase (H+/e- = 2), EC 1.9.3.1
   2 Ferrocytochrome C [cytosol] + 6 H+ [cytosol] + 0.5 O2 [cytosol] => 2 Ferricytochrome c [cytosol] + H2O [cytosol] + 4 H+ [extracellular space]
   Genes: HMPREF9344_RS03140 and HMPREF9344_RS03085 and unknown gene and HMPREF9344_RS03145
   MetaNetX MNXR80471

4. cytochrome oxidase bd (ubiquinol-8: 2 protons), EC 1.10.3.14
   2 H+ [cytosol] + 0.5 O2 [cytosol] + Ubiquinol-8 [cytosol] => H2O [cytosol] + 2 H+ [extracellular space] + Ubiquinone-8 [cytosol]
   Genes: 765064.3.571.peg or 765064.3.572_17.peg
   MetaNetX MNXR55178

5. Fe2 NAD oxidoreductase
   2 Fe2+ + H+ + NAD+ <=> 2 Fe3+ + NADH  (cytosol)
   Genes: HMPREF9344_RS10430
   MetaNetX MNXR7459

6. bio1
   0.0079397 10-Formyltetrahydrofolate + 0.0079397 2-Demethylmenaquinone 8 + 0.0079397 5-Methyltetrahydrofolate + 0.0079397 acyl carrier protein + 0.0018061 Peptidoglycan polymer (n subunits) + 0.0079397 Adenosylcobalamin + 0.0018061 Anteisoheptadecanoyllipoteichoic acid (n=24), linked, unsubstituted + 0.0018061 Anteisoheptadecanoyllipoteichoic acid (n=24), linked, N-acetyl-D-glucosamine + 0.0018061 Anteisoheptadecanoyllipoteichoic acid (n=24), linked, D-alanine substituted + 0.0018061 Anteisoheptadecanoyllipoteichoic acid (n=24), linked, glucose substituted + 0.26756 L-alanine + 0.0079397 S-Adenosyl-L-methionine + 0.1934 L-arginine + 0.14833 L-asparagine + 0.14833 L-aspartate + 41.2914 ATP + 0.0079397 calcium(2+) + 0.0079397 Chloride + 0.0085871 cardiolipin (tetraoctadecanoyl, n-C18:0) + 0.0085871 cardiolipin (14-methyl-hexadecanoyl, anteiso-C17) + 0.0085871 cardiolipin (15-methyl-hexadecanoyl, iso-C17) + 0.0079397 CoA + 0.0079397 Co2+ + 0.026124 CTP + 0.0079397 Cu2+ + 0.056954 L-cysteine + 0.010694 dATP + 0.016176 dCTP + 0.016176 dGTP + DNA replication + 0.010694 dTTP + 0.0079397 FAD + 0.0079397 Fe2+ + 0.0079397 Fe3+ + 0.261 L-glutamine + 0.261 L-glutamate + 0.40933 Glycine + 0.0018061 glycerol teichoic acid (n=45), linked, unsubstituted + 0.0018061 glycerol teichoic acid (n=45), linked, D-ala substituted + 0.0018061 glycerol teichoic acid (n=45), linked, glucose substituted + 0.0079397 Reduced glutathione + 0.042403 GTP + 41.257 H+ + 0.081948 L-histidine + 0.0018061 Isoheptadecanoyllipoteichoic acid (n=24), linked, unsubstituted + 0.0018061 Isoheptadecanoyllipoteichoic acid (n=24), linked, N-acetyl-D-glucosamine + 0.0018061 Isoheptadecanoyllipoteichoic acid (n=24), linked, D-alanine substituted + 0.0018061 Isoheptadecanoyllipoteichoic acid (n=24), linked, glucose substituted + 0.27043 L-isoleucine + 0.0079397 potassium + 0.34746 L-leucine + 0.3237 L-lysine + 0.1135 L-methionine + 0.0079397 magnesium + 0.0079397 Mn2+ + 0.0079397 Menaquinone 8 + 0.0079397 NAD+ + 0.0079397 NADP+ + 0.0085871 phosphatidylethanolamine (dioctadecanoyl, n-C18:0) + 0.0085871 Phosphatidylethanolamine (14-methyl-hexadecanoyl, anteiso-C17) + 0.0085871 Phosphatidylethanolamine (15-methyl-hexadecanoyl, iso-C17) + 0.0085871 Phosphatidylglycerol (dioctadecanoyl, n-C18:0) + 0.0085871 Phosphatidylglycerol (14-methyl-hexadecanoyl, anteiso-C17) + 0.0085871 Phosphatidylglycerol (15-methyl-hexadecanoyl, iso-C17) + 0.17619 L-phenylalanine + 0.0079397 Protoheme + 0.16103 L-proline + Protein biosynthesis + 0.0079397 Putrescine + 0.0079397 Pyridoxal 5-phosphate + 0.0079397 Ubiquinone-8 + 0.0079397 Riboflavin + RNA transcription + 0.21675 L-serine + 0.0079397 Siroheme + 0.0079397 sulfate + 0.0079397 Spermidine + 0.0018061 Stearoyllipoteichoic acid (n=24), linked, unsubstituted + 0.0018061 Stearoyllipoteichoic acid (n=24), linked, N-acetyl-D-glucosamine + 0.0018061 Stearoyllipoteichoic acid (n=24), linked, D-alanine substituted + 0.0018061 Stearoyllipoteichoic acid (n=24), linked, glucose substituted + 0.0018061 minor teichoic acid (acetylgalactosamine glucose phosphate, n=30) + 0.0079397 5,6,7,8-Tetrahydrofolate + 0.0079397 Thiamine diphosphate + 0.18684 L-threonine + 0.054496 L-tryptophan + 0.11104 L-tyrosine + 0.0018061 Undecaprenyl diphosphate + 0.001806 UDP-D-glucuronate + 0.028225 UTP + 0.30772 L-valine + 0.0079397 Zinc => 0.0072242 Peptidoglycan polymer (n-1 subunits) + 41.257 ADP + 0.0079397 apoprotein + Produced biomass + 0.0079397 Cobinamide + 0.0079397 5,6-Dimethylbenzimidazole + 45.354 H2O + 41.2491 phosphate + 0.18489 Diphosphate  (cytosol)

7. flavin reductase (NAD), EC 1.5.1.36, 1.5.1.41
   H+ + NADH + Riboflavin => NAD+ + Reduced riboflavin  (cytosol)
   Genes: HMPREF9344_RS04215
   MetaNetX MNXR82867

8. hydrogenase (ubiquinone-8: 2 protons), EC 1.12.99.6
   Hydrogen [cytosol] + 2 H+ [cytosol] + Ubiquinone-8 [cytosol] => 2 H+ [extracellular space] + Ubiquinol-8 [cytosol]
   Genes: HMPREF9344_RS08425 and unknown genes
   MetaNetX MNXR69266

9. NADH dehydrogenase (ubiquinone-8 ), EC 1.6.5.3
   H+ + NADH + Ubiquinone-8 => NAD+ + Ubiquinol-8  (cytosol)
   Genes: WP_002523427.1 or WP_002516088.1 or WP_002522999.1 or HMPREF9344_RS08535 or WP_002523428.1 or WP_002522907.1
   MetaNetX MNXR83430

10. NADH dehydrogenase (ubiquinone-8 & 3.5 protons), EC 1.6.5.3
   4.5 H+ [cytosol] + NADH [cytosol] + Ubiquinone-8 [cytosol] => 3.5 H+ [extracellular space] + NAD+ [cytosol] + Ubiquinol-8 [cytosol]
   Genes: HMPREF9344_RS05010 and HMPREF9344_RS05075 and HMPREF9344_RS05025 and HMPREF9344_RS05015 and HMPREF9344_RS05020 and HMPREF9344_RS05040 and HMPREF9344_RS05030 and (HMPREF9344_RS04935 or HMPREF9344_RS05065) and HMPREF9344_RS05055 and (HMPREF9344_RS08000 or HMPREF9344_RS05060) and HMPREF9344_RS05050 and HMPREF9344_RS05045 and (HMPREF9344_RS05035 or HMPREF9344_RS04930) and (HMPREF9344_RS04940 or HMPREF9344_RS05070)
   MetaNetX MNXR83431

11. Nitrate reductase (Ubiquinol-8), EC 1.7.99.4
   2 H+ [cytosol] + Nitrate [cytosol] + Ubiquinol-8 [cytosol] => H2O [cytosol] + 2 H+ [extracellular space] + Nitrite [cytosol] + Ubiquinone-8 [cytosol]
   Genes: 765064.3.899_3.peg or 765064.3.900_4.peg or 765064.3.901_2.peg or 765064.3.902_1.peg
   MetaNetX MNXR55771

12. sn-glycerol 3-phosphate:quinone oxidoreductase
   Glycerol 3-phosphate + Chinone <=> Dihydroxyacetone phosphate + Hydroquinone  (cytosol)
   Genes: WP_002516474.1 or WP_002522782.1

13. Cytochrome oxidase, proton pump (Menaquinol), EC 1.10.3.12
   4 H+ [cytosol] + Menaquinol 8 [cytosol] + 0.5 O2 [cytosol] => H2O [cytosol] + 4 H+ [extracellular space] + Menaquinone 8 [cytosol]
   Genes: 765064.3.1753_5.peg or 765064.3.1754_6.peg or 765064.3.1755_8.peg or 765064.3.1768_7.peg

14. NADH dehydrogenase (menaquinone-8 & 0 protons), EC 1.6.5.3
   H+ + Menaquinone 8 + NADH => Menaquinol 8 + NAD+  (cytosol)
   Genes: HMPREF9344_RS08535 or WP_002523428.1 or WP_002522907.1 or WP_002516088.1 or WP_002522999.1 or WP_002523427.1
   MetaNetX MNXR83428

15. cytochrome oxidase bd (menaquinol-8: 2 protons), EC 1.10.3.12
   2 H+ [cytosol] + Menaquinol 8 [cytosol] + 0.5 O2 [cytosol] => H2O [cytosol] + 2 H+ [extracellular space] + Menaquinone 8 [cytosol]
   Genes: 765064.3.571.peg or 765064.3.572_17.peg
   MetaNetX MNXR68616

16. Dimethyl sulfoxide reductase (Menaquinol 8), EC 1.8.5.3
   Dimethyl sulfoxide + Menaquinol 8 => Dimethyl sulfide + H2O + Menaquinone 8  (cytosol)
   Genes: HMPREF9344_RS06910 and HMPREF9344_RS06900 and HMPREF9344_RS06905
   MetaNetX MNXR26703

17. Dimethyl sulfoxide reductase (Menaquinol)
   Dimethyl sulfoxide [extracellular space] + Menaquinol 8 [cytosol] => Dimethyl sulfide [extracellular space] + H2O [extracellular space] + Menaquinone 8 [cytosol]
   Genes: 765064.3.907_18.peg or 765064.3.908_17.peg or 765064.3.909_13.peg

18. Nitrate reductase (Menaquinol-8), EC 1.7.99.4
   2 H+ [cytosol] + Menaquinol 8 [cytosol] + Nitrate [cytosol] => H2O [cytosol] + 2 H+ [extracellular space] + Menaquinone 8 [cytosol] + Nitrite [cytosol]
   Genes: 765064.3.899_3.peg or 765064.3.900_4.peg or 765064.3.901_2.peg or 765064.3.902_1.peg
   MetaNetX MNXR69545

19. Trimethylamine N-oxide reductase (menaquinol 8), EC 1.6.6.9
   H+ + Menaquinol 8 + Trimethylamine N-oxide => H2O + Menaquinone 8 + trimethylamine  (cytosol)
   Genes: HMPREF9344_RS06900 and HMPREF9344_RS06905 and HMPREF9344_RS06910
   MetaNetX MNXR26708

20. Dimethyl sulfoxide reductase (Demethylmenaquinol 8), EC 1.8.5.3
   2-Demethylmenaquinol 8 + Dimethyl sulfoxide => 2-Demethylmenaquinone 8 + Dimethyl sulfide + H2O  (cytosol)
   Genes: HMPREF9344_RS06910 and HMPREF9344_RS06905 and HMPREF9344_RS06900
   MetaNetX MNXR26772

21. NADH dehydrogenase (demethylmenaquinone-8 & 0 protons), EC 1.6.5.3
   2-Demethylmenaquinone 8 + H+ + NADH => 2-Demethylmenaquinol 8 + NAD+  (cytosol)
   Genes: WP_002523428.1 or HMPREF9344_RS08535 or WP_002522907.1 or WP_002516088.1 or WP_002522999.1 or WP_002523427.1
   MetaNetX MNXR26765

22. Dimethyl sulfoxide reductase (2-demethylmenaquinone)
   2-Demethylmenaquinol 8 [cytosol] + Dimethyl sulfoxide [extracellular space] => 2-Demethylmenaquinone 8 [cytosol] + Dimethyl sulfide [extracellular space] + H2O [extracellular space]
   Genes: 765064.3.907_18.peg or 765064.3.908_17.peg or 765064.3.909_13.peg

23. Trimethylamine N-oxide reductase (demethylmenaquinol 8), EC 1.6.6.9
   2-Demethylmenaquinol 8 + H+ + Trimethylamine N-oxide => 2-Demethylmenaquinone 8 + H2O + trimethylamine  (cytosol)
   Genes: HMPREF9344_RS06900 and HMPREF9344_RS06905 and HMPREF9344_RS06910
   MetaNetX MNXR26771